KBase model GCF_000154785.2: D-Glutamine and D-glutamate metabolism
Organism: Roseobacter litoralis Och 149
3 reactions and 3 genes.
The model file names no subsystems; reactions are grouped by the subsystem or pathway that their identifiers have in BiGG, VMH, KEGG or MetaCyc, so a group may be only a fragment of its pathway.

- ATP + L-Alanine + UDP-MurNAc => ADP + Phosphate + H+ + UDP-N-acetylmuramoyl-L-alanine in the cytosol. UDP-N-acetylmuramate:L-alanine ligase (ADP-forming) (EC 6.3.2.8), encoded by RLO149_RS12495.
- ATP + D-Glutamate + UDP-N-acetylmuramoyl-L-alanine => ADP + Phosphate + H+ + UDP-N-acetylmuramoyl-L-alanyl-D-glutamate in the cytosol. UDP-N-acetylmuramoyl-L-alanine:D-glutamate ligase(ADP-forming) (EC 6.3.2.9), encoded by RLO149_RS12515.
- L-Glutamate <=> D-Glutamate in the cytosol. glutamate racemase (EC 5.1.1.3), encoded by RLO149_RS11880.